Ubiquinone and other terpenoid-quinone biosynthesis in Escherichia coli 2866550
Subsystem of AGORA2 Escherichia coli 2866550, a genome-scale metabolic model of Escherichia coli 2866550, version 2.01. It holds 28 reactions and 17 genes.

- 2-Octaprenyl-3-methyl-6-methoxy-1,4-benzoquinone + Nicotinamide adenine dinucleotide phosphate - reduced + O2 -> Water + Nicotinamide adenine dinucleotide phosphate + 2-Octaprenyl-3-methyl-5-hydroxy-6-methoxy-1,4-benzoquinone in the cytosol. oxidoreductase (EC 1.14.13.-), encoded by 1116029.3.840_16.peg.
- S-Adenosyl-L-methionine + 2-Octaprenyl-3-methyl-5-hydroxy-6-methoxy-1,4-benzoquinone <-> S-Adenosyl-L-homocysteine + Ubiquinone-8 in the cytosol. 3-demethylubiquinone-9 3-o-methyltransferase (EC 2.1.1.64), encoded by 1116029.3.2710_11.peg or 1116029.3.2710_11.peg.
- S-Adenosyl-L-homocysteine + Menaquinol 7 + Nicotinamide adenine dinucleotide phosphate -> 2-Demethylmenaquinone 7 + S-Adenosyl-L-methionine + Nicotinamide adenine dinucleotide phosphate - reduced in the cytosol. S-adenosylmethione,2-demthylmenaquinone methyltransferase (menaquinone 7), no gene assigned.
- 2-Demethylmenaquinone 7 + Carbon dioxide + Nicotinamide adenine dinucleotide - reduced + Diphosphate -> 1,4-Dihydroxy-2-naphthoate + all-trans-Heptaprenyl diphosphate + Nicotinamide adenine dinucleotide in the cytosol. 1,4-dihydroxy-2-naphthoate polyprenyltransferase (EC 2.5.1.74), no gene assigned.
- 1,4-Dihydroxy-2-naphthoate + all-trans-Octaprenyl diphosphate -> 2-Demethylmenaquinone 8 + Carbon dioxide + proton + Diphosphate in the cytosol. 1,4-dihydroxy-2-naphthoate octaprenyltransferase, encoded by 1116029.3.4569.peg.
- 2-Demethylmenaquinone 8 + S-Adenosyl-L-methionine <-> S-Adenosyl-L-homocysteine + proton + Menaquinone 8 in the cytosol. S-adenosylmethione:2-demthylmenaquinone methyltransferase (menaquinone 8), encoded by 1116029.3.4467.peg.
- 1,4-Dihydroxy-2-naphthoate + proton + all-trans-Octaprenyl diphosphate -> 2-Demethylmenaquinol 8 + Carbon dioxide + Diphosphate in the cytosol. 1,4-dihydroxy-2-naphthoate octaprenyltransferase (EC 2.5.1.74), no gene assigned.
- 2-Demethylmenaquinol 8 + S-Adenosyl-L-methionine -> S-Adenosyl-L-homocysteine + proton + Menaquinol 8 in the cytosol. S-adenosylmethione:2-demthylmenaquinole methyltransferase (menaquinone 8) (EC 2.1.1.163), no gene assigned.
- 2-Octaprenyl-3-methyl-5-hydroxy-6-methoxy-1,4-benzoquinol + S-Adenosyl-L-methionine -> S-Adenosyl-L-homocysteine + proton + Ubiquinol-8 in the cytosol. 3-Dimethylubiquinonol 3-methyltransferase (EC 2.1.1.64), no gene assigned.
- 2-Octaprenyl-6-hydroxyphenol + S-Adenosyl-L-methionine -> 2-Octaprenyl-6-methoxyphenol + S-Adenosyl-L-homocysteine + proton in the cytosol. 2-octaprenyl-6-hydroxyphenol methylase (EC 2.1.1.222, 2.1.1.64), encoded by 1116029.3.2710_11.peg or 1116029.3.2710_11.peg.
- 2-Octaprenyl-6-methoxyphenol + O2 -> 2-Octaprenyl-6-methoxy-1,4-benzoquinone + Water in the cytosol. 2-octaprenyl-6-methoxyphenol hydroxylase (EC 1.14.13.-), encoded by 1116029.3.3493.peg.
- 2-Octaprenyl-6-methoxyphenol + 2 ATP + 3 Water + Nicotinamide adenine dinucleotide -> 2-Octaprenyl-6-methoxy-1,4-benzoquinol + 2 ADP + 3 proton + Nicotinamide adenine dinucleotide - reduced + 2 hydrogenphosphate in the cytosol. 2-octaprenyl-6-methoxyphenol hydroxylase (anaerobic) (EC 1.14.13.-), no gene assigned.
- 2-Octaprenyl-6-methoxy-1,4-benzoquinol + S-Adenosyl-L-methionine -> 2-Octaprenyl-3-methyl-6-methoxy- 1,4-benzoquinol + S-Adenosyl-L-homocysteine + proton in the cytosol. 2-Octaprenyl-6-methoxy-benzoquinol methylase (EC 2.1.1.201), no gene assigned.
- 2-Octaprenyl-3-methyl-6-methoxy- 1,4-benzoquinol + 2 ATP + 3 Water + Nicotinamide adenine dinucleotide -> 2-Octaprenyl-3-methyl-5-hydroxy-6-methoxy-1,4-benzoquinol + 2 ADP + 3 proton + Nicotinamide adenine dinucleotide - reduced + 2 hydrogenphosphate in the cytosol. 2-Octaprenyl-3-methyl-6-methoxy-1,4-benzoquinol hydroxylase (anaerobic) (EC 1.14.13.-), no gene assigned.
- chorismate -> 4-hydroxybenzoate + Pyruvate in the cytosol. Chorismate pyruvate lyase (EC 4.1.3.40), encoded by 1116029.3.4680_1.peg.
- 4-hydroxybenzoate + all-trans-Octaprenyl diphosphate -> 3-Octaprenyl-4-hydroxybenzoate + Diphosphate in the cytosol. Hydroxybenzoate octaprenyltransferase (EC 2.5.1.39), encoded by 1116029.3.4681_4.peg.
- 3-Octaprenyl-4-hydroxybenzoate + proton -> 2-Octaprenylphenol + Carbon dioxide in the cytosol. Octaprenyl-hydroxybenzoate decarboxylase (EC 4.1.1.-), encoded by 1116029.3.4475_6.peg.
- 2-Octaprenylphenol + proton + Nicotinamide adenine dinucleotide phosphate - reduced + O2 -> 2-Octaprenyl-6-hydroxyphenol + Water + Nicotinamide adenine dinucleotide phosphate in the cytosol. R04987 (EC 1.14.13.-), encoded by 1116029.3.3492.peg.
- 2-Octaprenylphenol + 2 ATP + 3 Water + Nicotinamide adenine dinucleotide -> 2-Octaprenyl-6-hydroxyphenol + 2 ADP + 3 proton + Nicotinamide adenine dinucleotide - reduced + 2 hydrogenphosphate in the cytosol. 2-Octaprenylphenol hydroxylase (anaerobic), no gene assigned.
- 2-Oxoglutarate + proton + Isochorismate <-> 2-Succinyl-6-hydroxy-2,4-cyclohexadiene-1-carboxylate + Carbon dioxide + Pyruvate in the cytosol. 2 succinyl 6 hydroxy 2 4 cyclohexadiene 1 carboxylate synthase (EC 4.2.99.20, 2.2.1.9), no gene assigned.
- 2-Succinyl-6-hydroxy-2,4-cyclohexadiene-1-carboxylate -> Water + o-Succinylbenzoate in the cytosol. O-succinylbenzoate-CoA synthase (EC 4.2.1.-), encoded by 1116029.3.2738.peg.
- ATP + Coenzyme A + o-Succinylbenzoate -> AMP + Diphosphate + O-Succinylbenzoyl-CoA in the cytosol. o-succinylbenzoate-CoA ligase (EC 6.2.1.26), encoded by 1116029.3.2737.peg.
- proton + O-Succinylbenzoyl-CoA -> 1,4-Dihydroxy-2-naphthoyl-CoA + Water in the cytosol. 1,4-dihydroxy-2-naphthoyl-CoA synthase, encoded by EC2866550_RS10945.
- 1,4-Dihydroxy-2-naphthoyl-CoA + Water -> Coenzyme A + 1,4-Dihydroxy-2-naphthoate + proton in the cytosol. 1,4-dihydroxy-2-naphthoyl-CoA hydrolase, encoded by 1116029.3.1994.peg.
- O-Succinylbenzoyl-CoA -> Coenzyme A + 1,4-Dihydroxy-2-naphthoate in the cytosol. naphthoate synthase (EC 4.1.3.36), encoded by 1116029.3.2739.peg.
- chorismate <-> Isochorismate in the cytosol. isochorismate synthase (EC 5.4.99.6), encoded by 1116029.3.2742.peg.
- 2-Oxoglutarate + proton + Isochorismate -> 2-Succinyl-5-enolpyruvyl-6-hydroxy-3-cyclohexene-1-carboxylate + Carbon dioxide in the cytosol. 2-succinyl-5-enolpyruvyl-6-hydroxy-3-cyclohexene-1-carboxylic-acid synthase (EC 2.2.1.9), encoded by 1116029.3.2741.peg.
- 2-Succinyl-5-enolpyruvyl-6-hydroxy-3-cyclohexene-1-carboxylate -> 2-Succinyl-6-hydroxy-2,4-cyclohexadiene-1-carboxylate + Pyruvate in the cytosol. 2-succinyl-6-hydroxy-2,4-cyclohexadiene-1-carboxylate synthase (EC 4.2.99.20), encoded by 1116029.3.2740.peg.

Genes: 1116029.3.840_16.peg, 1116029.3.3493.peg, 1116029.3.4467.peg, 1116029.3.4680_1.peg, 1116029.3.4569.peg, EC2866550_RS10945, 1116029.3.2710_11.peg, 1116029.3.4681_4.peg, 1116029.3.2742.peg, 1116029.3.1994.peg, 1116029.3.3492.peg, 1116029.3.2739.peg, 1116029.3.4475_6.peg, 1116029.3.2741.peg, 1116029.3.2740.peg, 1116029.3.2737.peg, 1116029.3.2738.peg